One subsystem of Path2Models BMID000000140531, a genome-scale metabolic model of Escherichia coli O127:H6 (strain E2348/69 / EPEC): 37 reactions and 74 genes.
The model assigns no subsystems; reactions are grouped by the KEGG pathway of their KEGG reaction, so a group may be only a fragment of its pathway. Arrows are two-way because the pipeline did not curate directions.

reaction | equation | compartment | EC | gene rule | PMID
isocitrate hydro-lyase (cis-aconitate-forming) | H2O + cis-aconitate(3-) ⇌ isocitrate(3-) | intracellular | 4.2.1.3 | E2348C_0121 or E2348C_0648 or E2348C_1468 | -
isocitrate glyoxylate-lyase (succinate-forming) | isocitrate(3-) ⇌ succinate(2-) + glyoxylate | intracellular | 4.1.3.1 | E2348C_4318 | -
acetyl-CoA:glyoxylate C-acetyltransferase (thioester-hydrolysing, carboxymethyl-forming) | H2O + acetyl-CoA(4-) + glyoxylate ⇌ H(+) + CoA + (S)-malate | intracellular | 2.3.3.9, 4.1.3.2 | E2348C_3255 or E2348C_4317 or MetaCyc_GJAO_3374_MONOMER or MetaCyc_GJAO_4495_MONOMER | -
(S)-malate:NAD+ oxidoreductase | H(+) + NADH(2-) + oxaloacetate ⇌ NAD(+) + (S)-malate | intracellular | 1.1.1.299, 1.1.1.37, 1.1.1.38 | E2348C_3507 | -
(S)-Malate:CoA ligase (ADP-forming) | CoA + ATP + (S)-malate ⇌ (S)-malyl-CoA + ADP + phosphate | intracellular | 6.2.1.9 | MetaCyc_GJAO_629_MONOMER | -
(3S)-3-carboxy-3-hydroxypropanoyl-CoA glyoxylate-lyase (acetyl-CoA-forming) | acetyl-CoA(4-) + glyoxylate ⇌ (S)-malyl-CoA | intracellular | 4.1.3.24 | - | -
D-Glycerate:NAD+ 2-oxidoreductase | H(+) + NADH(2-) + 3-hydroxypyruvate ⇌ D-glycerate + NAD(+) | intracellular | 1.1.1.26, 1.1.1.29, 1.1.1.79, 1.1.1.81 | E2348C_1123 | -
ATP:(R)-glycerate 3-phosphotransferase | H(+) + 3-phospho-D-glycerate + ADP ⇌ D-glycerate + ATP | intracellular | 2.7.1.31 | E2348C_0447 or E2348C_3410 or MetaCyc_GJAO_461_MONOMER or MetaCyc_GJAO_3534_MONOMER | -
D-Glycerate:NADP+ 2-oxidoreductase | H(+) + 3-hydroxypyruvate + NADPH ⇌ D-glycerate + NADP(+) | intracellular | 1.1.1.79, 1.1.1.81, 1.1.1.92 | E2348C_1123 | -
(R)-Glycerate:NAD+ oxidoreductase | H(+) + NADH(2-) + 2-hydroxy-3-oxopropanoate ⇌ D-glycerate + NAD(+) | intracellular | 1.1.1.-, 1.1.1.60 | E2348C_0443 or E2348C_3411 or MetaCyc_GJAO_3535_MONOMER | -
(R)-Glycerate:NADP+ oxidoreductase | H(+) + 2-hydroxy-3-oxopropanoate + NADPH ⇌ D-glycerate + NADP(+) | intracellular | 1.1.1.60 | E2348C_0443 or E2348C_3411 or MetaCyc_GJAO_3535_MONOMER | -
glycolate:NADP+ oxidoreductase | H(+) + NADPH + glyoxylate ⇌ glycolate + NADP(+) | intracellular | 1.1.1.26, 1.1.1.79 | E2348C_1123 or E2348C_3257 or E2348C_3258 or E2348C_3259 | -
Glycolate:oxygen 2-oxidoreductase | hydrogen peroxide + glyoxylate ⇌ glycolate + dioxygen | intracellular | 1.1.3.-, 1.1.3.15 | E2348C_3257 or E2348C_3258 or E2348C_3259 or E2348C_1123 | -
glycolaldehyde:NAD+ oxidoreductase | H2O + glycolaldehyde + NAD(+) ⇌ 2 H(+) + NADH(2-) + glycolate | intracellular | 1.2.1.21 | E2348C_1553 | -
2-Phosphoglycolate phosphohydrolase | H2O + 2-phosphonatoglycolate(3-) ⇌ glycolate + phosphate | intracellular | 3.1.3.18 | E2348C_3629 or MetaCyc_GJAO_3765_MONOMER | -
Glycolate:NAD+ oxidoreductase | H(+) + NADH(2-) + glyoxylate ⇌ glycolate + NAD(+) | intracellular | 1.1.1.26, 1.1.1.29, 1.1.1.79 | E2348C_1123 or E2348C_3257 or E2348C_3258 or E2348C_3259 | -
glycolate:acceptor 2-oxidoreductase | AH2 + glyoxylate ⇌ glycolate + an oxidized electron acceptor | intracellular | 1.1.99.14 | E2348C_1123 or E2348C_3257 or E2348C_3258 or E2348C_3259 or MetaCyc_GJAO_3376_MONOMER or MetaCyc_GJAO_3378_MONOMER | -
Formate:NAD+ oxidoreductase | formate + NAD(+) ⇌ NADH(2-) + CO(2) | intracellular | 1.2.1.2 | E2348C_1608 or E2348C_1609 or E2348C_1610 or E2348C_4195 or E2348C_4196 or E2348C_4197 or E2348C_4407 or MetaCyc_GJAO_3091_MONOMER | -
oxalyl-CoA carboxy-lyase (formyl-CoA-forming) | H(+) + oxalyl-CoA(5-) ⇌ CO(2) + formyl-CoA(4-) | intracellular | 4.1.1.8 | E2348C_2566 | -
glyoxylate carboxy-lyase (dimerizing; tartronate-semialdehyde-forming) | H(+) + 2 glyoxylate ⇌ CO(2) + 2-hydroxy-3-oxopropanoate | intracellular | 4.1.1.47 | E2348C_0441 or MetaCyc_GJAO_455_MONOMER | -
hydroxypyruvate aldose-ketose-isomerase | 3-hydroxypyruvate ⇌ 2-hydroxy-3-oxopropanoate | intracellular | 5.3.1.22 | E2348C_0442 or MetaCyc_GJAO_456_MONOMER | -
glycine synthase | glycine + (6S)-5,6,7,8-tetrahydrofolate + NAD(+) ⇌ NADH(2-) + CO(2) + NH4(+) + (6R)-5,10-methylenetetrahydrofolate | intracellular | 1.4.4.2, 1.8.1.4, 2.1.2.10 | E2348C_3156 or E2348C_3157 or MetaCyc_GJAO_3272_MONOMER | -
5,10-Methylenetetrahydrofolate:glycine hydroxymethyltransferase | (6R)-5,10-methylenetetrahydrofolate + H2O + glycine ⇌ L-serine + (6S)-5,6,7,8-tetrahydrofolate | intracellular | 2.1.2.1 | E2348C_2828 or E2348C_3157 or MetaCyc_GJAO_899_MONOMER or MetaCyc_GJAO_2919_MONOMER | -
L-Serine:glyoxylate aminotransferase | L-serine + glyoxylate ⇌ glycine + 3-hydroxypyruvate | intracellular | 2.6.1.45 | E2348C_2828 | -
10-Formyltetrahydrofolate amidohydrolase | H2O + 10-formyltetrahydrofolate(2-) ⇌ H(+) + formate + (6S)-5,6,7,8-tetrahydrofolate | intracellular | 3.5.1.10 | E2348C_1359 or MetaCyc_GJAO_1403_MONOMER | -
1,2-Ethanediol:NAD+ oxidoreductase | H(+) + NADH(2-) + glycolaldehyde ⇌ ethylene glycol + NAD(+) | intracellular | 1.1.1.77 | E2348C_3066 | -
L-Glutamate:ammonia ligase (ADP-forming) | H(+) + L-glutamine zwitterion + ADP + phosphate ⇌ NH4(+) + ATP + L-glutamate | intracellular | 6.3.1.2 | E2348C_4176 or E2348C_0420 or E2348C_1645 or MetaCyc_GJAO_4337_MONOMER | -
L-glutamate:ferredoxin oxidoreductase (transaminating) | 2 H(+) + 2 reduced ferredoxin + 2-oxoglutarate + L-glutamine zwitterion ⇌ 2 oxidized ferredoxin + 2 L-glutamate | intracellular | 1.4.7.1 | MetaCyc_GJAO_3620_MONOMER or MetaCyc_GJAO_3621_MONOMER | -
hydrogen-peroxide:hydrogen-peroxide oxidoreductase | 2 H2O + dioxygen ⇌ 2 hydrogen peroxide | intracellular | 1.11.1.21, 1.11.1.6 | E2348C_1860 or MetaCyc_GJAO_1918_MONOMER or MetaCyc_GJAO_4412_MONOMER | -
D-Ribulose 1,5-bisphosphate oxygenase | 2 H(+) + 3-phospho-D-glycerate + 2-phosphonatoglycolate(3-) ⇌ D-ribulose 1,5-bisphosphate(4-) + dioxygen | intracellular | 4.1.1.-, 4.1.1.39 | E2348C_3286 or E2348C_4144 | -
Glyoxylate:NADP+ oxidoreductase (CoA-oxalylating) | H(+) + NADPH + oxalyl-CoA(5-) ⇌ CoA + NADP(+) + glyoxylate | intracellular | 1.2.1.17 | - | -
4-hydroxy-2-oxoglutarate glyoxylate-lyase (pyruvate-forming) | pyruvate + glyoxylate ⇌ 4-hydroxy-2-oxoglutarate(2-) | intracellular | 4.1.1.3, 4.1.2.14, 4.1.3.16 | E2348C_1975 | -
citrate hydro-lyase (cis-aconitate-forming) | H2O + cis-aconitate(3-) ⇌ citrate | intracellular | 4.2.1.3, 4.2.1.4 | E2348C_0121 or E2348C_0648 or E2348C_1468 or MetaCyc_GJAO_123_MONOMER or MetaCyc_GJAO_1516_MONOMER | -
acetyl-CoA:oxaloacetate C-acetyltransferase (thioester-hydrolysing) | H2O + acetyl-CoA(4-) + oxaloacetate ⇌ H(+) + CoA + citrate | intracellular | 2.3.3.1, 2.3.3.3, 4.1.3.7 | E2348C_0600 or E2348C_0516 or E2348C_0517 or E2348C_0518 or MetaCyc_GJAO_622_MONOMER | -
Acetyl-CoA:acetyl-CoA C-acetyltransferase | CoA + acetoacetyl-CoA(4-) ⇌ 2 acetyl-CoA(4-) | intracellular | 2.3.1.16, 2.3.1.9 | E2348C_2369 or E2348C_3115 | -
(R,R)-tartrate hydro-lyase (oxaloacetate-forming) | H2O + oxaloacetate ⇌ L-tartrate | intracellular | 4.2.1.32, 4.2.1.81 | E2348C_3354 or E2348C_3355 or MetaCyc_GJAO_3475_MONOMER or MetaCyc_GJAO_3476_MONOMER | -
(3R)-3-Hydroxybutanoyl-CoA hydro-lyase | H2O + crotonoyl-CoA(4-) ⇌ (R)-3-hydroxybutanoyl-CoA(4-) | intracellular | 1.1.1.36, 4.2.1.55 | MetaCyc_GJAO_4716_MONOMER | -

Subsystem: Glyoxylate and dicarboxylate metabolism